Fructose and mannose metabolism in Bacteroidales bacterium UBA6397
Subsystem of 1950692.0 (lanl/friendlyNets), a genome-scale metabolic model of Bacteroidales bacterium UBA6397. It holds 9 reactions and 8 genes.
The model file names no subsystems; reactions are grouped by the subsystem or pathway that their identifiers have in BiGG, VMH, KEGG or MetaCyc, so a group may be only a fragment of its pathway.

reaction | equation | compartment | EC | gene rule | PMID
rxn01870_c0: D-Fructose 1-phosphate D-glyceraldehyde-3-phosphate-lyase | D-fructose-1-phosphate <=> D-Glyceraldehyde + Glycerone-phosphate | cytosol | 4.1.2.13 | MDA3823259.1 | -
rxn00634_c0: D-Glucitol:NAD+ 2-oxidoreductase | Sorbitol + NAD <=> NADH + H+ + D-Fructose | cytosol | 1.1.1.124, 1.1.1.138, 1.1.1.14 | MDA3823643.1 | -
rxn02263_c0: L-fucose aldose-ketose-isomerase | L-Fucose <=> L-Fuculose | cytosol | 5.3.1.25, 5.3.1.3 | MDA3822173.1 | -
rxn01761_c0: L-Rhamnose ketol-isomerase | L-Rhamnose <=> L-Rhamnulose | cytosol | 5.3.1.14 | MDA3823335.1 | -
rxn02161_c0: ATP:L-rhamnulose 1-phosphotransferase | L-Rhamnulose + ATP => L-Rhamnulose 1-phosphate + ADP + H+ | cytosol | 2.7.1.5 | MDA3823404.1 | -
rxn15337_c0: L-Rhamnose ketol-isomerase | beta-L-Rhamnose <=> L-Rhamnulose | cytosol | 5.3.1.14 | MDA3823335.1 | -
rxn15338_c0: L-Rhamnose ketol-isomerase | alpha-L-Rhamnose <=> L-Rhamnulose | cytosol | 5.3.1.14 | MDA3823335.1 | -
rxn01329_c0: D-Mannose 6-phosphate 1,6-phosphomutase | D-mannose-6-phosphate <=> D-Mannose1-phosphate | cytosol | 5.4.2.8 | MDA3823099.1 or MDA3822558.1 or MDA3822175.1 | -
rxn15270_c0: D-mannose-6-phosphate aldose-ketose-isomerase | D-mannose-6-phosphate => 6-O-phosphonato-beta-D-fructofuranose | cytosol | 5.3.1.8 | - | -

Genes: MDA3823404.1, MDA3823259.1, MDA3823643.1, MDA3822173.1, MDA3823335.1, MDA3823099.1, MDA3822558.1, MDA3822175.1